Purine and Pyrimidine Biosynthesis in an organism or community that the file does not name
Subsystem of SRR9220096.asm1 (Gibbons-Lab/2021_microbiome_course_data), a genome-scale metabolic model of an organism or community that the file does not name. It holds 29 reactions and 27 genes.
The model file names no subsystems; reactions are grouped by the subsystem or pathway that their identifiers have in BiGG, VMH, KEGG or MetaCyc, so a group may be only a fragment of its pathway.

reaction | equation | compartment | EC | gene rule | PMID
Adenylosuccinate synthase | L-Aspartate + GTP + IMP → N6-(1,2-Dicarboxyethyl)-AMP + GDP + 2 H+ + Phosphate | cytosol | 6.3.4.4 | k141_7_24 | -
Adenylsuccinate lyase | N6-(1,2-Dicarboxyethyl)-AMP ⇌ AMP + Fumarate | cytosol | 4.3.2.2 | k141_7_61 | -
Adenylosuccinate lyase | (S)-2-[5-Amino-1-(5-phospho-D-ribosyl)imidazole-4-carboxamido]succinate ⇌ 5-Amino-1-(5-Phospho-D-ribosyl)imidazole-4-carboxamide + Fumarate | cytosol | 4.3.2.2 | k141_7_61 | -
Phosphoribosylaminoimidazolecarboxamide formyltransferase | 10-Formyltetrahydrofolate + 5-Amino-1-(5-Phospho-D-ribosyl)imidazole-4-carboxamide ⇌ 5-Formamido-1-(5-phospho-D-ribosyl)imidazole-4-carboxamide + 5,6,7,8-Tetrahydrofolate | cytosol | 2.1.2.3 | k141_35_25 | -
IMP cyclohydrolase | H2O + IMP ⇌ 5-Formamido-1-(5-phospho-D-ribosyl)imidazole-4-carboxamide | cytosol | 2.1.2.3, 3.5.4.10 | k141_35_25 | -
Phosphoribosylglycinamide formyltransferase | 10-Formyltetrahydrofolate + N1-(5-Phospho-D-ribosyl)glycinamide ⇌ N2-Formyl-N1-(5-phospho-D-ribosyl)glycinamide + H+ + 5,6,7,8-Tetrahydrofolate | cytosol | 2.1.2.2 | k141_7_11 or k141_7_23 | -
Phosphoribosylformylglycinamidine synthase | ATP + N2-Formyl-N1-(5-phospho-D-ribosyl)glycinamide + L-Glutamine + H2O → ADP + 2-(Formamido)-N1-(5-phospho-D-ribosyl)acetamidine + L-Glutamate + 2 H+ + Phosphate | cytosol | 6.3.5.3 | k141_0_21 | -
Phosphoribosylaminoimidazole synthase | ATP + 2-(Formamido)-N1-(5-phospho-D-ribosyl)acetamidine → ADP + 5-amino-1-(5-phospho-D-ribosyl)imidazole + H+ + Phosphate | cytosol | 6.3.3.1 | k141_7_12 or k141_7_23 | -
Phosphoribosylaminoimidazole carboxylase | 5-amino-1-(5-phospho-D-ribosyl)imidazole + ATP + Bicarbonate → 5-phosphoribosyl-5-carboxyaminoimidazole + ADP + H+ + Phosphate | cytosol | 6.3.4.18 | k141_50_3 or k141_7_17 | -
Phosphoribosylaminoimidazole carboxylase (mutase rxn) | 5-amino-1-(5-phospho-D-ribosyl)imidazole-4-carboxylate ⇌ 5-phosphoribosyl-5-carboxyaminoimidazole | cytosol | 5.4.99.18 | k141_50_3 or k141_7_17 | -
Fumarate dependent DHORD | (S)-Dihydroorotate + Fumarate → Orotate + Succinate | cytosol | 1.3.98.1 | k141_2_6 | -
Orotate phosphoribosyltransferase | Orotidine 5'-phosphate + Diphosphate ⇌ Orotate + 5-Phospho-alpha-D-ribose 1-diphosphate | cytosol | 2.4.2.10 | k141_72_88 | -
Glutamine phosphoribosyldiphosphate amidotransferase | L-Glutamine + H2O + 5-Phospho-alpha-D-ribose 1-diphosphate → L-Glutamate + Diphosphate + 5-Phospho-beta-D-ribosylamine | cytosol | 2.4.2.14 | k141_7_13 | -
Phosphoribosylglycinamide synthase | ATP + Glycine + 5-Phospho-beta-D-ribosylamine ⇌ ADP + N1-(5-Phospho-D-ribosyl)glycinamide + H+ + Phosphate | cytosol | 6.3.4.13 | k141_7_23 | -
GAR transformylase-T | ATP + Formate + N1-(5-Phospho-D-ribosyl)glycinamide → ADP + N2-Formyl-N1-(5-phospho-D-ribosyl)glycinamide + H+ + Phosphate | cytosol | 2.1.2.- | k141_7_11 | -
Aspartate carbamoyltransferase | L-Aspartate + Carbamoyl phosphate → N-Carbamoyl-L-aspartate + H+ + Phosphate | cytosol | 2.1.3.2 | k141_2_3 or k141_7_18 or (k141_2_3 and k141_2_4) | -
Dihydroorotase | (S)-Dihydroorotate + H2O ⇌ N-Carbamoyl-L-aspartate + H+ | cytosol | 3.5.2.3 | k141_2_3 or k141_2_4 | -
CTP synthase (glutamine) | ATP + L-Glutamine + H2O + UTP → ADP + CTP + L-Glutamate + 2 H+ + Phosphate | cytosol | 6.3.4.2 | k141_53_6 | -
Dihydoorotic acid dehydrogenase (quinone8) | (S)-Dihydroorotate + Ubiquinone-8 → Orotate + Ubiquinol-8 | cytosol | - | k141_2_6 or k141_7_1 or (k141_2_6 and k141_7_1) | -
Dihydroorotic acid (menaquinone-8) | (S)-Dihydroorotate + Menaquinone 8 → Menaquinol 8 + Orotate | cytosol | - | k141_2_6 or (k141_2_6 and k141_7_1) | -
Dihydoorotic acid dehydrogenase  irreversible | (S)-Dihydroorotate + O2 → Hydrogen peroxide + Orotate | cytosol | 1.3.99.11 | k141_2_6 or (k141_2_5 and k141_2_6) | -
IMP dehydrogenase | H2O + IMP + Nicotinamide adenine dinucleotide → H+ + Nicotinamide adenine dinucleotide - reduced + Xanthosine 5'-phosphate | cytosol | 1.1.1.205 | k141_66_22 | -
GMP synthase | ATP + Ammonium + Xanthosine 5'-phosphate → AMP + GMP + 2 H+ + Diphosphate | cytosol | 6.3.5.2 | k141_73_16 | -
Guanylate kinase  GMPdATP | DATP + GMP ⇌ DADP + GDP | cytosol | 2.7.4.8 | k141_2_9 | -
GMP synthase | ATP + L-Glutamine + H2O + Xanthosine 5'-phosphate → AMP + L-Glutamate + GMP + 2 H+ + Diphosphate | cytosol | 6.3.5.2 | k141_73_16 | -
Orotidine-5'-phosphate decarboxylase | H+ + Orotidine 5'-phosphate → CO2 + UMP | cytosol | 4.1.1.23 | k141_2_7 | -
Phosphoribosylaminoimidazolesuccinocarboxamide synthase | 5-amino-1-(5-phospho-D-ribosyl)imidazole-4-carboxylate + L-Aspartate + ATP → (S)-2-[5-Amino-1-(5-phospho-D-ribosyl)imidazole-4-carboxamido]succinate + ADP + H+ + Phosphate | cytosol | 6.3.2.6 | k141_7_66 | -
YUMP synthetase | Alpha-D-Ribose 5-phosphate + Uracil ⇌ H2O + Pseudouridine 5 phosphate | cytosol | - | k141_26_32 or k141_66_29 or (k141_20_19 and k141_41_28) | -
MNXR70450 | H2O + Nicotinamide adenine dinucleotide + Uracil ⇌ Barbiturate + H+ + Nicotinamide adenine dinucleotide - reduced | cytosol | - | - | -